OPyruModel (HelgeMonsson/MasterThesis): Glyoxylate Metabolism
Organism: Escherichia coli str. K-12 substr. MG1655
5 reactions and 4 genes.
The model file names no subsystems; reactions are grouped by the subsystem or pathway that their identifiers have in BiGG, VMH, KEGG or MetaCyc, so a group may be only a fragment of its pathway.

1. Dehydroglycine Hydratase
   Dehydroglycine + H2O + H+ => Glyoxylate + Ammonium  (cytosol)
   Genes: none (spontaneous)

2. Glyoxalate carboligase, EC 4.1.1.47
   2 Glyoxylate + H+ => 2-Hydroxy-3-oxopropanoate + CO2  (cytosol)
   Genes: gcl

3. Glycolate dehydrogenase (NAD), EC 1.1.1.26, 1.1.1.29, 1.1.1.79
   Glyoxylate + H+ + Nicotinamide adenine dinucleotide - reduced => Glycolate + Nicotinamide adenine dinucleotide  (cytosol)
   Genes: ghrB or ghrA

4. Glycolate dehydrogenase (NADP), EC 1.1.1.79
   Glyoxylate + H+ + Nicotinamide adenine dinucleotide phosphate - reduced => Glycolate + Nicotinamide adenine dinucleotide phosphate  (cytosol)
   Genes: ghrA or ghrB

5. Glycerate kinase, EC 2.7.1.31
   ATP + (R)-Glycerate => 3-Phospho-D-glycerate + ADP + H+  (cytosol)
   Genes: glxK

Genes: gcl, glxK, ghrB, ghrA